BL7 (wtscott31/megasphaera-mjr8396c-gem): Salmonella enterica serotype O:54 O antigen biosynthesis
Organism: an organism or community that the file does not name
4 reactions and 2 genes.

1. UDP-N-acetyl-D-glucosamine 2-epimerase, EC 5.1.3.14
   H2O + UDP-N-acetylglucosamine -> UDP + N-Acetyl-D-mannosamine  (cytosol)
   Genes: APHX01000006_1_10
   KEGG R00414; MetaNetX MNXR105025

2. UDP-N-acetyl-D-glucosamine 2-epimerase, EC 5.1.3.14
   UDP-N-acetylglucosamine <-> UDP-N-acetyl-D-mannosamine  (cytosol)
   Genes: APHX01000006_1_10
   MetaNetX MNXR105024

3. N-acetyl-D-mannosamine N-acetylmannosaminohydrolase, EC 5.1.3.14
   H2O + UDP-N-acetyl-D-mannosamine -> UDP + N-Acetyl-D-mannosamine  (cytosol)
   Genes: APHX01000006_1_10
   MetaNetX MNXR107680

4. UDP-N-acetyl-D-glucosamine:undecaprenyl-phosphate N-acetyl-D-glucosamine phosphotransferase, EC 2.7.8.33
   UDP-N-acetylglucosamine + Undecaprenylphosphate <-> UMP + Undecaprenyl diphospho N-acetyl-glucosamine  (cytosol)
   Genes: APHX01000006_1_11